Organism: Bos taurus
Category: Metabolite Pathway / Metabolic
Propagated by homology from SMP0025778

## Description
A triglyceride (TG, triacylglycerol, TAG, or triacylglyceride) is an ester derived from glycerol and three fatty acids. Triglycerides are the main constituents of body fat in humans and other animals, as well as vegetable fat. They are also present in the blood to enable the bidirectional transference of adipose fat and blood glucose from the liver, and are a major component of human skin oils. (Wikipedia) De novo biosynthesis of triglycerides is also known as the phosphatidic acid pathway, and it is mainly associated with the liver and adipose tissue. All membrane-localized enzymes are coloured dark green in the image. First, dihydroxyacetone phosphate (or glycerone phosphate) from glycolysis is used by the cytosolic enzyme glycerol-3-phosphate dehydrogenase [NAD(+)] to synthesize sn-glycerol 3-phosphate. Second, the mitochondrial outer membrane enzyme glycerol-3-phosphate acyltransferase esterifies an acyl-group to the sn-1 position of sn-glycerol 3-phosphate to form 1-acyl-sn-glycerol 3-phosphate (lysophosphatidic acid or LPA). The next three steps are localized to the endoplasmic reticulum membrane. The enzyme 1-acyl-sn-glycerol-3-phosphate acyltransferase converts LPA into phosphatidic acid (1,2-diacyl-sn-glycerol 3-phosphate) by esterifying an acyl-group to the sn-2 position of the glycerol backbone. Next, magnesium-dependent phosphatidate phosphatase catalyzes the conversion of phosphatidic acid into diacylglycerol. Last, the enzyme diacylglycerol O-acyltransferase synthesizes triacylglycerol from diacylglycerol and a fatty acyl-CoA.

## Reactions among these elements
1. PA(18:4(6Z,9Z,12Z,15Z)/16:0) + Water => DG(18:4(6Z,9Z,12Z,15Z)/16:0/0:0) + Phosphate; enzyme: Phosphatidate phosphatase
2. DG(18:4(6Z,9Z,12Z,15Z)/16:0/0:0) + Stearidonoyl-CoA => TG(18:4(6Z,9Z,12Z,15Z)/16:0/18:4(6Z,9Z,12Z,15Z)) + Coenzyme A; enzyme: Diacylglycerol O-acyltransferase
3. Dihydroxyacetone phosphate + NADH => Glycerol 3-phosphate + NAD; enzyme: Glycerol-3-phosphate dehydrogenase [NAD(+)], cytoplasmic (GPD1)
4. Stearidonoyl-CoA + Glycerol 3-phosphate => Coenzyme A + LysoPA(18:4(6Z,9Z,12Z,15Z)/0:0); enzyme: Glycerol-3-phosphate acyltransferase (GNPAT)

## Proteins
Glycerol-3-phosphate dehydrogenase [NAD(+)], cytoplasmic (GPD1, Q5EA88)

## Metabolites
Coenzyme A; DG(18:4(6Z,9Z,12Z,15Z)/16:0/0:0); Dihydroxyacetone phosphate; Glycerol 3-phosphate; Hydrogen Ion; LysoPA(18:4(6Z,9Z,12Z,15Z)/0:0); NAD; NADH; PA(18:4(6Z,9Z,12Z,15Z)/16:0); Phosphate; Stearidonoyl-CoA; TG(18:4(6Z,9Z,12Z,15Z)/16:0/18:4(6Z,9Z,12Z,15Z)); Water

## References
PMID 16305752, PMID 16276094, PMID 11860120, PMID 19393038, PMID 11827942, PMID 12077321

Pathway: De Novo Triacylglycerol Biosynthesis TG(18:4(6Z,9Z,12Z,15Z)/16:0/18:4(6Z,9Z,12Z,15Z)) (SMP0157957, PW159626)